L-valine degradation I in an organism or community that the file does not name
Subsystem of 2025-01-08_Scott_draft-model-from-KBase_PHB_Michelle (C-CoMP-STC/GEM-mit1002), a genome-scale metabolic model of an organism or community that the file does not name. It holds 4 reactions and 1 gene.
The model file names no subsystems; reactions are grouped by the subsystem or pathway that their identifiers have in BiGG, VMH, KEGG or MetaCyc, so a group may be only a fragment of its pathway.

reaction | equation | compartment | EC | gene rule | PMID
rxn17759_c0: 3-hydroxyisobutyryl-CoA hydrolase | H2O + (S)-3-Hydroxy-2-methylpropionyl-CoA => CoA + H+ + (2S)-3-hydroxy-2-methylpropanoate | cytosol | 3.1.2.4 | - | -
rxn17758_c0: 3-hydroxy-2-methylpropanoate:NAD+ oxidoreductase | NAD + (2S)-3-hydroxy-2-methylpropanoate => NADH + H+ + (2S)-2-methyl-3-oxopropanoate | cytosol | 1.1.1.31 | - | -
rxn20198_c0: Methylacrylyl-CoA hydratase | (S)-3-Hydroxy-2-methylpropionyl-CoA => H2O + Methacrylyl-CoA | cytosol | 4.2.1.17 | - | -
rxn01924_c0: isobutyryl-CoA dehydrogenase | FADH2 + Methacrylyl-CoA => FAD + H+ + Isobutyryl-CoA | cytosol | 1.3.8.- | 1899_gene | -